KBase model GCF_000831645.3: Galactose metabolism
Organism: Companilactobacillus heilongjiangensis
14 reactions and 17 genes.
The model file names no subsystems; reactions are grouped by the subsystem or pathway that their identifiers have in BiGG, VMH, KEGG or MetaCyc, so a group may be only a fragment of its pathway.

1. UDPglucose 4-epimerase (rxn00214_c0), EC 5.1.3.2
   UDP-glucose <-> UDP-galactose  (cytosol)
   Genes: JP39_RS06520

2. UDP-D-galactopyranose furanomutase (rxn00358_c0), EC 5.4.99.9
   UDP-galactose <-> UDP-D-galacto-1,4-furanose  (cytosol)
   Genes: JP39_RS09380

3. UTP:alpha-D-galactose-1-phosphate uridylyltransferase (rxn00355_c0), EC 2.7.7.10
   UTP + D-Galactose 1-phosphate <-> PPi + UDP-galactose  (cytosol)
   Genes: JP39_RS08705 and JP39_RS05385

4. a-galactosidase (stachyose) (rxn02596_c0), EC 3.2.1.22
   H2O + Stachyose -> Galactose + Melitose  (cytosol)
   Genes: JP39_RS08680

5. melibiose galactohydrolase (rxn00817_c0), EC 3.2.1.22
   H2O + Melibiose <-> D-Glucose + Galactose  (cytosol)
   Genes: JP39_RS08680

6. ATP:D-galactose 1-phosphotransferase (rxn00808_c0), EC 2.7.1.6
   ATP + Galactose <-> ADP + H+ + D-Galactose 1-phosphate  (cytosol)
   Genes: JP39_RS08700

7. Raffinose galactohydrolase (rxn00818_c0), EC 3.2.1.22
   H2O + Melitose -> Sucrose + Galactose  (cytosol)
   Genes: JP39_RS08680

8. sucrose glucohydrolase (rxn00575_c0), EC 3.2.1.10, 3.2.1.20, 3.2.1.48
   H2O + Sucrose -> D-Glucose + D-Fructose  (cytosol)
   Genes: JP39_RS06370 and JP39_RS00140

9. Raffinose fructohydrolase (rxn01737_c0), EC 3.2.1.26
   H2O + Melitose -> D-Fructose + Melibiose  (cytosol)
   Genes: JP39_RS12250

10. Lactose 6-phosphate 6-phosphogalactohydrolase (rxn02332_c0), EC 3.2.1.85
   H2O + Lactose-6-phosphate -> beta-D-Glucose + 6-Phospho-D-galactose  (cytosol)
   Genes: JP39_RS05100

11. D-Galactose 6-phosphate ketol-isomerase (rxn02318_c0), EC 5.3.1.26
   6-Phospho-D-galactose <-> D-Tagatose 6-phosphate  (cytosol)
   Genes: JP39_RS11255 or JP39_RS11260

12. ATP:D-tagatose-6-phosphate 1-phosphotransferase (rxn02314_c0), EC 2.7.1.11, 2.7.1.144, 2.7.1.56
   ATP + D-Tagatose 6-phosphate <-> ADP + H+ + D-Tagatose 1,6-biphosphate  (cytosol)
   Genes: (JP39_RS05230 and JP39_RS11265 and JP39_RS05315) or JP39_RS05375

13. D-tagatose 1,6-bisphosphate D-glyceraldehyde-3-phosphate-lyase (glycerone-phosphate-forming) (rxn00787_c0), EC 4.1.2.40
   D-Tagatose 1,6-biphosphate <-> Glycerone-phosphate + Glyceraldehyde3-phosphate  (cytosol)
   Genes: JP39_RS11270

14. rxn03838 (rxn03838_c0), EC 3.2.1.22
   H2O + Manninotriose -> Galactose + Melibiose  (cytosol)
   Genes: JP39_RS08680